Galactose metabolism - Xenorhabdus nematophila AN6/1
KEGG pathway xnm00052
Organism: Xenorhabdus nematophila AN6/1 (Prokaryotes > Bacteria > Enterobacteria > Xenorhabdus)
Derived from the reference map by orthology, which does not show that the pathway is active here.
Class: Metabolism > Carbohydrate metabolism

## Reactions
  UDP-alpha-D-galactose <=> UDP-glucose. UDP-glucose <=> UDP-alpha-D-galactose (R00291, EC 5.1.3.2). Catalysed by UDP-glucose 4-epimerase: galE (XNC2_1013).
  D-Tagatose 6-phosphate <=> D-Tagatose 1,6-bisphosphate. D-Tagatose 6-phosphate + ATP <=> D-Tagatose 1,6-bisphosphate + ADP (R03236, EC 2.7.1.11). Catalysed by 6-phosphofructokinase 1: pfkA (XNC2_0101).
  D-Tagatose 6-phosphate <=> D-Tagatose 1,6-bisphosphate. CTP + D-Tagatose 6-phosphate <=> CDP + D-Tagatose 1,6-bisphosphate (R03237, EC 2.7.1.11). Catalysed by 6-phosphofructokinase 1: pfkA.
  D-Tagatose 6-phosphate <=> D-Tagatose 1,6-bisphosphate. UTP + D-Tagatose 6-phosphate <=> UDP + D-Tagatose 1,6-bisphosphate (R03238, EC 2.7.1.11). Catalysed by 6-phosphofructokinase 1: pfkA.
  D-Tagatose 6-phosphate <=> D-Tagatose 1,6-bisphosphate. ITP + D-Tagatose 6-phosphate <=> IDP + D-Tagatose 1,6-bisphosphate (R03239, EC 2.7.1.11). Catalysed by 6-phosphofructokinase 1: pfkA.
  alpha-D-Glucose <=> alpha-D-Glucose 6-phosphate. ATP + alpha-D-Glucose <=> ADP + alpha-D-Glucose 6-phosphate (R01786, EC 2.7.1.2). Catalysed by glucokinase: glk (XNC2_3762).
  D-Glucose 1-phosphate <=> UDP-glucose. UTP + D-Glucose 1-phosphate <=> Diphosphate + UDP-glucose (R00289, EC 2.7.7.9). Catalysed by UTP--glucose-1-phosphate uridylyltransferase: galU (XNC2_2393).
  D-Glucose 1-phosphate <=> alpha-D-Glucose 6-phosphate (R00959, EC 5.4.2.2). Catalysed by phosphoglucomutase: pgm (XNC2_1349).
